One subsystem of AGORA2 Acinetobacter radioresistens TG02010, a genome-scale metabolic model of Acinetobacter radioresistens TG02010, version 2.01: 24 reactions and 45 genes.

1. alcohol dehydrogenase (ethanol), EC 1.1.1.1, 1.1.1.71
   Ethanol + NAD+ ⇌ Acetaldehyde + H+ + NADH  (cytosol)
   Genes: (mdh or ahr or B802_RS0101270 or B802_RS0107985 or B802_RS0101380 or WP_005026271.1 or B802_RS0111415 or DOM24_RS03275) or (B802_RS0101380 or WP_005026271.1 or B802_RS0111415 or DOM24_RS03275 or mdh or ahr or B802_RS0107985 or B802_RS0101270)

2. Aldehyde Dehydrogenase (Acetaldehyde, NAD), EC 1.2.1.3, 1.2.1.5
   Acetaldehyde + H2O + NAD+ → Acetate + 2 H+ + NADH  (cytosol)
   Genes: B802_RS0108460 or B802_RS0101685 or B802_RS0105440 or WP_026056642.1 or WP_005026423.1 or B802_RS0101395 or WP_017400974.1 or B802_RS0106740 or WP_005026321.1

3. Acetyl Coenzyme A Synthetase, EC 6.2.1.1
   Acetate + ATP + CoA → Acetyl-CoA + AMP + Diphosphate  (cytosol)
   Genes: WP_017400572.1 or B802_RS0100510

4. pyruvate dehydrogenase (dihydrolipoamide) reversible, EC 2.3.1.12
   S-Acetyldihydrolipoamide + CoA ⇌ Acetyl-CoA + dihydrolipoamide  (cytosol)
   Genes: B802_RS0100605 or B802_RS0109875

5. pyruvate dehydrogenase (dihydrolipoamide dehydrogenase), EC 1.8.1.4
   dihydrolipoamide + NAD+ → H+ + lipoamide + NADH  (cytosol)
   Genes: B802_RS0111875 or B802_RS0107765 or B802_RS0109870

6. Thiamin diphosphate carboxylase
   Acetaldehyde + Thiamine diphosphate ⇌ Hydroxy ethyl Thiamin diphosphate  (cytosol)
   Genes: (WP_017401212.1 or B802_RS0112775) or (WP_017401212.1 or B802_RS0112775)

7. aldehyde dehydrogenase D glyceraldehyde NAD
   D-Glyceraldehyde + H2O + NAD+ → D-glycerate + 2 H+ + NADH  (cytosol)
   Genes: WP_005026321.1 or WP_005026423.1 or B802_RS0101395 or B802_RS0106740 or WP_017400974.1 or B802_RS0105440 or B802_RS0101685 or B802_RS0108460 or WP_026056642.1

8. Enolase, EC 4.2.1.11
   D-Glycerate 2-phosphate ⇌ H2O + Phosphoenolpyruvate  (cytosol)
   Genes: 1221310.3.180_3.peg

9. Pyruvate Kinase, EC 2.7.1.40
   ADP + H+ + Phosphoenolpyruvate → ATP + Pyruvate  (cytosol)

10. L-Lactate Dehydrogenase, EC 1.1.1.27
   L-lactate + NAD+ ⇌ H+ + NADH + Pyruvate  (cytosol)
   Genes: B802_RS0105090 or B802_RS0105090

11. phosphoenolpyruvate synthase, EC 2.7.9.2
   ATP + H2O + Pyruvate → AMP + 2 H+ + Phosphoenolpyruvate + phosphate  (cytosol)
   Genes: WP_005014811.1 or B802_RS0112380

12. Fructose-Bisphosphate Aldolase, EC 4.1.2.13
   D-Fructose 1,6-bisphosphate ⇌ Dihydroxyacetone phosphate + Glyceraldehyde 3-phosphate  (cytosol)
   Genes: 1221310.3.233_5.peg

13. Triose-Phosphate Isomerase, EC 5.3.1.1
   Dihydroxyacetone phosphate ⇌ Glyceraldehyde 3-phosphate  (cytosol)
   Genes: 1221310.3.500_45.peg

14. Glyceraldehyde-3-Phosphate Dehydrogenase, EC 1.2.1.12, 1.2.1.59
   Glyceraldehyde 3-phosphate + NAD+ + phosphate ⇌ 3-Phospho-D-glyceroyl phosphate + H+ + NADH  (cytosol)
   Genes: 1221310.3.2779_11.peg

15. Diphosphoglyceromutase, EC 5.4.2.4
   3-Phospho-D-glyceroyl phosphate ⇌ 2,3-bisphosphonato-D-glycerate(5-) + H+  (cytosol)
   Genes: B802_RS0104305 or WP_017401291.1 or B802_RS0114595 or WP_005027487.1

16. Phosphoglycerate Kinase, EC 2.7.2.3
   3-Phospho-D-glycerate + ATP ⇌ 3-Phospho-D-glyceroyl phosphate + ADP  (cytosol)
   Genes: 1221310.3.235_30.peg

17. Fructose-Bisphosphatase, EC 3.1.3.11
   D-Fructose 1,6-bisphosphate + H2O → D-Fructose 6-phosphate + phosphate  (cytosol)
   Genes: 1221310.3.1055_8.peg

18. beta-D-Glucose 6-phosphate ketol-isomerase, EC 5.3.1.9
   beta-D-glucose 6-phosphate ⇌ D-Fructose 6-phosphate  (cytosol)
   Genes: WP_005017370.1 or B802_RS0114605

19. Glucose-6-Phosphate Isomerase, EC 5.3.1.9
   D-Glucose 6-phosphate ⇌ D-Fructose 6-phosphate  (cytosol)
   Genes: 1221310.3.2818_27.peg

20. Phosphoenolpyruvate Carboxykinase (GTP), EC 4.1.1.32
   GTP + Oxaloacetate → CO2 + GDP + Phosphoenolpyruvate  (cytosol)
   Genes: 1221310.3.1491_21.peg

21. Phosphofructokinase, EC 2.7.1.11
   ATP + D-Tagatose 6-phosphate → ADP + H+ + D-Tagatose 1,6-biphosphate  (cytosol)
   Genes: WP_005024982.1

22. Phosphoglycerate Mutase, EC 5.4.2.1, 5.4.2.11, 5.4.2.12
   D-Glycerate 2-phosphate ⇌ 3-Phospho-D-glycerate  (cytosol)
   Genes: 1221310.3.414_34.peg

23. Phosphoglucomutase, EC 5.4.2.2, 5.4.2.5, 5.4.2.8
   D-Glucose 1-phosphate ⇌ D-Glucose 6-phosphate  (cytosol)
   Genes: B802_RS0104305

24. alpha-D-Glucose 6-phosphate ketol-isomerase, EC 5.3.1.9
   D-Glucose 6-phosphate ⇌ beta-D-glucose 6-phosphate  (cytosol)
   Genes: B802_RS0114605 or WP_005017370.1

Genes: WP_017400572.1, B802_RS0100510, mdh, ahr, B802_RS0101270, B802_RS0107985, B802_RS0101380, WP_005026271.1, B802_RS0111415, DOM24_RS03275, B802_RS0108460, B802_RS0101685, B802_RS0105440, WP_026056642.1, WP_005026423.1, B802_RS0101395, WP_017400974.1, B802_RS0106740, WP_005026321.1, B802_RS0104305, WP_017401291.1, B802_RS0114595, WP_005027487.1, 1221310.3.180_3.peg, 1221310.3.233_5.peg, 1221310.3.1055_8.peg, B802_RS0114605, WP_005017370.1, 1221310.3.2779_11.peg, B802_RS0105090, B802_RS0100605, B802_RS0109875, B802_RS0111875, B802_RS0107765, B802_RS0109870, 1221310.3.1491_21.peg, WP_005024982.1, 1221310.3.2818_27.peg, 1221310.3.235_30.peg, 1221310.3.414_34.peg, WP_005014811.1, B802_RS0112380, WP_017401212.1, B802_RS0112775, 1221310.3.500_45.peg

Subsystem: Glycolysis/gluconeogenesis